One subsystem of Lactobacillus brevis strain EF (Tjmoutinho/Lactobacillus), a genome-scale metabolic model of Levilactobacillus brevis: 14 reactions and 13 genes.
The model file names no subsystems; reactions are grouped by the subsystem or pathway that their identifiers have in BiGG, VMH, KEGG or MetaCyc, so a group may be only a fragment of its pathway.

- H2O + H+ + Creatinine <-> NH3 + N-Methylhydantoin in the cytosol. Creatinine iminohydrolase (EC 3.5.4.1, 3.5.4.21), encoded by 1580__SBML_DOTpSBML_DOT__peg_._909.
- NH3 + 2,5-Dioxopentanoate -> H2O + H+ + 1-Pyrroline-4-hydroxy-2-carboxylate in the cytosol. 1-Pyrroline-4-hydroxy-2-carboxylate aminohydrolase (decyclizing) (EC 3.5.4.22), encoded by 1580__SBML_DOTpSBML_DOT__peg_._907.
- L-Glutamate5-semialdehyde -> H2O + H+ + 1-Pyrroline-5-carboxylate in the cytosol. L-glutamate 5-semialdehyde dehydratase (spontaneous), no gene assigned.
- NADP + L-Proline <-> NADPH + 2 H+ + 1-Pyrroline-5-carboxylate in the cytosol. L-Proline:NADP+ 5-oxidoreductase (EC 1.5.1.2), encoded by 1580__SBML_DOTpSBML_DOT__peg_._2444.
- NAD + L-Proline <-> NADH + 2 H+ + 1-Pyrroline-5-carboxylate in the cytosol. L-Proline:NAD+ 5-oxidoreductase (EC 1.5.1.2), encoded by 1580__SBML_DOTpSBML_DOT__peg_._2444.
- H2O + L-Arginine -> NH3 + Citrulline in the cytosol. L-Arginine iminohydrolase (EC 3.5.3.6), encoded by (1580__SBML_DOTpSBML_DOT__peg_._2263 or 1580__SBML_DOTpSBML_DOT__peg_._525) or (1580__SBML_DOTpSBML_DOT__peg_._2263 or 1580__SBML_DOTpSBML_DOT__peg_._525).
- Carbamoylphosphate + N-Acetylornithine -> Phosphate + H+ + N-Acetyl-L-citrulline in the cytosol. carbamoyl-phosphate:N2-acetyl-L-ornithine carbamoyltransferase (EC 2.1.3.9), encoded by 1580__SBML_DOTpSBML_DOT__peg_._1121 or 1580__SBML_DOTpSBML_DOT__peg_._1201.
- H2O + NADP + 4-Aminobutanal -> NADPH + 2 H+ + GABA in the cytosol. 4-Aminobutyraldehyde:NAD+ oxidoreductase (EC 1.2.1.3), encoded by 1580__SBML_DOTpSBML_DOT__peg_._2937.
- H2O + 4-Guanidinobutanoate <-> Urea + GABA in the cytosol. 4-Guanidinobutanoate amidinohydrolase (EC 3.5.3.7), encoded by 1580__SBML_DOTpSBML_DOT__peg_._621.
- L-Arginine + GABA <-> Ornithine + 4-Guanidinobutanoate in the cytosol. L-Arginine:4-aminobutanoate amidinotransferase (EC 2.1.4.1), encoded by 1580__SBML_DOTpSBML_DOT__peg_._1660.
- Ornithine + Carbamoylphosphate -> Phosphate + H+ + Citrulline in the cytosol. Carbamoyl-phosphate:L-ornithine carbamoyltransferase (EC 2.1.3.3), encoded by 1580__SBML_DOTpSBML_DOT__peg_._526.
- H2O + NAD + 4-Aminobutanal -> NADH + 2 H+ + GABA in the cytosol. 4-aminobutanal:NAD+ 1-oxidoreductase (EC 1.2.1.-, 1.2.1.19, 1.2.1.3), encoded by 1580__SBML_DOTpSBML_DOT__peg_._2937.
- 2 H2O + 2 H+ + N2-Succinyl-L-arginine -> CO2 + 2 NH3 + N2-Succinyl-L-ornithine in the cytosol. N2-succinyl-L-arginine iminohydrolase (decarboxylating) (EC 2.6.1.69, 3.5.3.23), encoded by 1580__SBML_DOTpSBML_DOT__peg_._2263 or 1580__SBML_DOTpSBML_DOT__peg_._525.
- H2O + Agmatine -> NH3 + N-Carbamoylputrescine in the cytosol. Agmatine iminohydrolase (EC 3.5.3.12), encoded by 1580__SBML_DOTpSBML_DOT__peg_._240 or 1580__SBML_DOTpSBML_DOT__peg_._242.

Subsystem: Arginine and proline metabolism